SRR9205708.asm1 (Gibbons-Lab/2021_microbiome_course_data): genome-scale metabolic model of an organism or community that the file does not name
File SRR9205708.asm1.xml.gz in the GitHub repository Gibbons-Lab/2021_microbiome_course_data.
Description: This model was built with CarveMe version 1.5.1

The model has 2495 reactions, 1554 metabolites and 656 genes. Metabolites by compartment: cytosol 1019, periplasm 269, extracellular space 266.
The model file names no subsystems; reactions are grouped by the subsystem or pathway that their identifiers have in BiGG, VMH, KEGG or MetaCyc, so a group may be only a fragment of its pathway.

Subsystems (reactions, genes):
- Exchange and demand reactions: 260, 0
- Transport, Inner Membrane: 199, 61
- Transport: 143, 69
- Alternate Carbon Metabolism: 128, 98
- Nucleotide Salvage Pathway: 123, 62
- Glycerophospholipid metabolism: 106, 17
- Cofactor and Prosthetic Group Biosynthesis: 106, 95
- PHAs Metabolism: 95, 3
- Transport, Outer Membrane Porin: 91, 4
- Inorganic Ion Transport and Metabolism: 55, 42
- Amino Acid Metabolism: 53, 22
- Reactions with no subsystem: 45, 31
- Cell Envelope Biosynthesis: 44, 30
- Nucleotide Metabolism: 44, 15
- Transport, Outer Membrane: 37, 8
- Fatty Acid Metabolism: 34, 9
- Transport, extracellular: 31, 18
- Murein Recycling: 30, 13
- Arginine and proline metabolism: 30, 19
- Membrane Lipid Metabolism: 28, 10
- Purine and Pyrimidine Biosynthesis: 28, 27
- Methionine Metabolism: 28, 17
- Glycolysis / Gluconeogenesis: 28, 42
- Oxidative Phosphorylation: 27, 35
- Cofactor and Prosthetic Group Metabolism: 21, 25
- Tyrosine, Tryptophan, and Phenylalanine Metabolism: 21, 24
- Pyrimidine metabolism: 21, 7
- Valine, leucine, and isoleucine metabolism: 20, 20
- Folate Metabolism: 18, 20
- Transport, solvent extrusion: 18, 8
- Histidine metabolism: 18, 17
- Amino acids and related molecules: 17, 12
- Threonine and Lysine Metabolism: 17, 20
- Cysteine Metabolism: 16, 24
- Butanoate metabolism: 16, 14
- Pyruvate metabolism: 16, 21
- Citric Acid Cycle: 15, 17
- Pentose phosphate pathway: 15, 16
- Glycine and Serine Metabolism: 14, 18
- Murein Biosynthesis: 12, 5
- Purine metabolism: 11, 6
- Xenobiotic tolerance: 11, 2
- Alanine and Aspartate Metabolism: 10, 13
- ATP-driven transport: 10, 7
- Central Metabolism: 8, 11
- Fructose and mannose metabolism: 8, 7
- Nitrogen metabolism: 8, 7
- Iron uptake and metabolism: 8, 3
- Valine, leucine and isoleucine degradation: 8, 5
- Glutamate metabolism: 8, 12
- Metabolite Repair: 8, 2
- Transport of unknown mechanism: 7, 0
- Alternate Carbon, Levulinate Metabolism: 7, 2
- Carbohydrate Metabolism: 7, 4
- Methylglyoxal Metabolism: 7, 10
- Vitamins and Cofactor Biosynthesis: 7, 4
- Nucleotides: 7, 6
- Carbohydrates and related molecules: 7, 5
- Lipid Metabolism: 7, 4
- Glycine, serine and threonine metabolism: 7, 9
- Starch and sucrose metabolism: 7, 8
- Fatty acid activation: 7, 6
- Transport, ABC system: 6, 5
- Fatty Acid Degradation: 6, 7
- NAD Metabolism: 6, 5
- Polyprenyl Metabolism: 6, 4
- Aromatic Compounds Degradation, B Ketoadipate pathway: 5, 0
- 4 hydroxyphenylacetate catabolism: 5, 1
- Lysine biosynthesis: 5, 5
- Propanoate metabolism: 5, 2
- Redox Metabolism: 5, 4
- Lysine metabolism: 5, 1
- Aromatic Compound degradation: 5, 2
- Secondary transporters: 5, 5
- Folate biosynthesis: 5, 4
- Xylan Metabolism: 5, 4
- Nucleotides and nucleic acids: 4, 3
- Lipids: 4, 6
- Selenoamino acid metabolism: 4, 5
- Sulfur metabolism: 4, 2
- Alginate biosynthesis: 4, 2
- Phenylalanine, tyrosine and tryptophan biosynthesis: 4, 4
- Heavy Metal Tolerance: 4, 1
- Galactose metabolism: 4, 2
- Glyoxylate Metabolism: 4, 4
- Sterol Biosynthesis: 4, 1
- Fatty acid synthesis: 4, 6
- TCA cycle: 4, 8
- Energy Production and Conversion: 4, 3
- Anaplerotic Reactions: 4, 4
- Riboflavin metabolism: 3, 4
- Thiamine metabolism: 3, 3
- Nicotinate and nicotinamide metabolism: 3, 1
- Membrane bioenergetics: 3, 3
- Glyoxylate and dicarboxylate metabolism: 3, 5
- One carbon pool by folate: 3, 4
- Pyrimidine catabolism: 3, 4
- Terpenoid backbone biosynthesis: 3, 3
- Stickland Reaction: 3, 2
- Channel-type facilitator: 3, 3
- Mannan Metabolism: 3, 1
- Inositol phosphate metabolism: 3, 3
- Pantothenate and CoA biosynthesis: 2, 2
- Ubiquinone and other terpenoid-quinone biosynthesis: 2, 1
- Benzoate degradation: 2, 1
- aminophosphonate metabolism: 2, 2
- Phosphonate and phosphinate metabolism: 2, 2
- Coenzymes and prosthetic groups: 2, 2
- Purine metabolism (De novo): 2, 2
- Other Amino Acid Metabolism: 2, 3
- beta-Alanine metabolism: 2, 3
- Pentose and glucuronate interconversions: 2, 2
- Alanine, aspartate and glutamate metabolism: 2, 2
- Alternate Carbon, Ascorbate and Aldarate Metabolism: 2, 0
- Glucan Metabolism: 2, 2
- Tyrosine metabolism: 2, 1
- Respiratory chain: 2, 6
- Cell Wall/Membrane/Envelope Metabolism: 2, 2
- Biomass and maintenance functions: 2, 2
- Gluconeogenesis: 2, 1
- Inorganic polyphosphates metabolism: 2, 1
- Vitamin B6 metabolism: 2, 2
- Aminosugar metabolism: 2, 4
- 1 2 Propanediol Catabolism: 1, 0
- Alternate Carbon, Butanediol Metabolism: 1, 1
- Vitamins & Cofactor Biosynthesis: 1, 0
- Amino acid metabolism: Cysteine and Methionine metabolism: 1, 1
- IMP Biosynthesis: 1, 2
- Glycerolipid metabolism: 1, 4
- Ubiquinone Biosynthesis: 1, 1
- Cell Envelope Biosynthesis, Cellulose Metabolism: 1, 1
- Alternate Carbon and Nitrogen source, Nucleotide Metabolism: 1, 0
- Other function: 1, 1
- Alternate Carbon and Nitrogen source, Amines and Polyamines Metabolism: 1, 1
- Alternate Carbon and Nitrogen source, D Amino acids Metabolism: 1, 0
- Pyrimidine Biosynthesis: 1, 1
- Methionine Salvage: 1, 0
- Energy Metabolism: 1, 2
- Phosphate and sulfur: 1, 0
- Cholesterol metabolism: 1, 3
- Vitamin B12 and protoheme metabolism: 1, 1
- Putative Transporters: 1, 1
- Photorespiration/Glyoxylate Degredation: 1, 1
- Glutathione metabolism: 1, 2
- Teichoic acid biosynthesis: 1, 1
- Sulfite metabolism: 1, 0
- Citrate cycle (TCA cycle): 1, 1
- Fatty acid elongation: 1, 5
- Laminarine Metabolism: 1, 2
- Membrane Metabolism: 1, 1
- Photosynthesis: 1, 1
- Cofactor and Prosthetic Group Biosynthesis, Terpenoid backbone biosynthesis: 1, 1
- Cofactor biosynthesis: Folate biosynthesis: 1, 1
- Other: 1, 0
- Nitrite metabolism: 1, 1
- Aromatic Acid Breakdown: 1, 1
- Phenylalanine metabolism: 1, 0
- CoA Biosynthesis: 1, 1
- Translation: 1, 1
- Pyridoxine Metabolism: 1, 1
- Raffinose Metabolism: 1, 1
- ROS Detoxification: 1, 1
- Glycogen and sucrose metabolism: 1, 1
- Oxidoreduction of electron transfer metabolites: 1, 0
- FUM transport: 1, 1
- Thiamin Biosynthesis: 1, 1
- Tryptophan metabolism: 1, 2

Biomass reaction Biomass reaction: 0.000223 10-Formyltetrahydrofolate + 0.513689 L-Alanine + 0.000223 S-Adenosyl-L-methionine + 0.295792 L-Arginine + 0.241055 L-Asparagine + 0.241055 L-Aspartate + 54.1248 ATP + 0.005205 Calcium + 0.005205 Chloride + 0.000576 Coenzyme A + 0.0001 Co2+ + 0.133508 CTP + 0.000709 Copper + 0.09158 L-Cysteine + 0.026166 DATP + 0.027017 DCTP + 0.027017 DGTP + 0.026166 DTTP + 0.000223 Flavin adenine dinucleotide oxidized + 0.006715 Fe2+ + 0.007808 Iron (Fe3+) + 0.26316 L-Glutamine + 0.26316 L-Glutamate + 0.612638 Glycine + 0.215096 GTP + 48.6015 H2O + 0.094738 L-Histidine + 0.290529 L-Isoleucine + 0.195193 Potassium + 0.450531 L-Leucine + 0.343161 L-Lysine + 0.153686 L-Methionine + 0.008675 Magnesium + 0.000223 5,10-Methylenetetrahydrofolate + 0.000691 Manganese + 0.0001 Menaquinol 8 + 0.001831 Nicotinamide adenine dinucleotide + 0.000447 Nicotinamide adenine dinucleotide phosphate + 0.185265 L-Phenylalanine + 0.221055 L-Proline + 0.000223 Pyridoxal 5'-phosphate + 0.000223 Riboflavin C17H20N4O6 + 0.215792 L-Serine + 0.004338 Sulfate + 0.000223 5,6,7,8-Tetrahydrofolate + 0.000223 Thiamine diphosphate + 0.253687 L-Threonine + 0.056843 L-Tryptophan + 0.137896 L-Tyrosine + 0.1 Undecaprenyl-diphospho-N-acetylmuramoyl-(N-acetylglucosamine)-L-ala-D-glu-meso-2,6-diaminopimeloyl-D-ala-D-ala + 0.144104 UTP + 0.423162 L-Valine + 0.000341 Zinc => 53.95 ADP + 53.95 H+ + 53.9457 Phosphate + 0.773903 Diphosphate